Cardiolipin Biosynthesis CL(i-12:0/a-15:0/i-24:0/i-20:0) (SMP0050087, PW050995)

Organism: Homo sapiens
Category: Disease

Summary
Cardiolipin (CL) is an important component of the inner mitochondrial membrane where it constitutes about 20% of the total lipid composition. It is essential for the optimal function of numerous enzymes that are involved in mitochondrial energy metabolism. (Wikipedia) Cardiolipin biosynthesis occurs mainly in the mitochondria, but there also exists an alternative synthesis route for CDP-diacylglycerol that takes place in the endoplasmic reticulum. This second route may supplement this pathway. All membrane-localized enzymes are coloured dark green in the image. First, dihydroxyacetone phosphate (or glycerone phosphate) from glycolysis is used by the cytosolic enzyme glycerol-3-phosphate dehydrogenase [NAD(+)] to synthesize sn-glycerol 3-phosphate. Second, the mitochondrial outer membrane enzyme glycerol-3-phosphate acyltransferase esterifies an acyl-group to the sn-1 position of sn-glycerol 3-phosphate to form 1-acyl-sn-glycerol 3-phosphate (lysophosphatidic acid or LPA). Third, the enzyme 1-acyl-sn-glycerol-3-phosphate acyltransferase converts LPA into phosphatidic acid (PA or 1,2-diacyl-sn-glycerol 3-phosphate) by esterifying an acyl-group to the sn-2 position of the glycerol backbone. PA is then transferred to the inner mitochondrial membrane to continue cardiolipin synthesis. Fourth, magnesium-dependent phosphatidate cytidylyltransferase catalyzes the conversion of PA into CDP-diacylglycerol. Fifth, CDP-diacylglycerol--glycerol-3-phosphate 3-phosphatidyltransferase synthesizes phosphatidylglycerophosphate (PGP). Sixth, phosphatidylglycerophosphatase and protein-tyrosine phosphatase dephosphorylates PGP to form phosphatidylglycerol (PG). Last, cardiolipin synthase catalyzes the synthesis of cardiolipin by transferring a phosphatidyl group from a second CDP-diacylglycerol to PG. It requires a divalent metal cation cofactor. Newly synthesized cardiolipins undergo remodeling, a process carried out by the enzyme tafazzin. A mutated tafazzin gene disrupts this post-synthetic remodeling and causes Barth syndrome (BTHS), an X-linked human disease (PMID: 16973164). BTHS patients seem to lack acyl specificity and consequently, many potential cardiolipin species can exist (PMID: 16226238).

Proteins
Phosphatidate cytidylyltransferase 2 (CDS2, O95674); Cardiolipin synthase (CRLS1, Q9UJA2); CDP-diacylglycerol--glycerol-3-phosphate 3-phosphatidyltransferase, mitochondrial (PGS1, Q32NB8); Glycerol-3-phosphate acyltransferase 1, mitochondrial (GPAM, Q9HCL2); Glycerol-3-phosphate dehydrogenase [NAD(+)], cytoplasmic (GPD1, P21695); Phosphatidylglycerophosphatase and protein-tyrosine phosphatase 1 (PTPMT1, Q8WUK0); 1-acyl-sn-glycerol-3-phosphate acyltransferase epsilon (AGPAT5, Q9NUQ2)

Metabolites
Anteisopentadecanoyl-CoA; CDP-DG(i-12:0/a-15:0); CDP-DG(i-24:0/i-20:0); CL(i-12:0/a-15:0/i-24:0/i-20:0); Coenzyme A; Cytidine monophosphate; Cytidine triphosphate; Dihydroxyacetone phosphate; Glycerol 3-phosphate; Hydrogen Ion; Isododecanoyl-CoA; LPA(i-12:0/0:0); NAD; NADH; PA(i-12:0/a-15:0); PG(i-12:0/a-15:0); PGP(i-12:0/a-15:0); Phosphate; Pyrophosphate; Water

Steps
1. NADH + Dihydroxyacetone phosphate + Hydrogen Ion => NAD + Glycerol 3-phosphate; catalyst: Glycerol-3-phosphate dehydrogenase [NAD(+)], cytoplasmic (GPD1)
2. Isododecanoyl-CoA + Glycerol 3-phosphate => Coenzyme A + LPA(i-12:0/0:0); catalyst: Glycerol-3-phosphate acyltransferase 1, mitochondrial (GPAM)
3. LPA(i-12:0/0:0) + Anteisopentadecanoyl-CoA => Coenzyme A + PA(i-12:0/a-15:0); catalyst: 1-acyl-sn-glycerol-3-phosphate acyltransferase epsilon (AGPAT5)
4. Cytidine triphosphate + PA(i-12:0/a-15:0) => CDP-DG(i-12:0/a-15:0) + Pyrophosphate; catalyst: Phosphatidate cytidylyltransferase 2 (CDS2); EC 2.7.7.41
5. CDP-DG(i-12:0/a-15:0) + Glycerol 3-phosphate => Cytidine monophosphate + PGP(i-12:0/a-15:0); catalyst: CDP-diacylglycerol--glycerol-3-phosphate 3-phosphatidyltransferase, mitochondrial (PGS1); EC 2.7.8.5
6. Water + PGP(i-12:0/a-15:0) => PG(i-12:0/a-15:0) + Phosphate; catalyst: Phosphatidylglycerophosphatase and protein-tyrosine phosphatase 1 (PTPMT1)
7. CDP-DG(i-24:0/i-20:0) + PG(i-12:0/a-15:0) => Cytidine monophosphate + CL(i-12:0/a-15:0/i-24:0/i-20:0); catalyst: Cardiolipin synthase (CRLS1)

Linked pathways
Glycolysis via Dihydroxyacetone phosphate

References
PMID 16678169, PMID 21173190, PMID 22409430, PMID 18238778, PMID 16460752, PMID 24549054, PMID 7772607, PMID 14702039, PMID 17974005